modelKMX_Glucoseoxidase (edkerk/pcSecYeastSpecies): Reactions with no subsystem (part 24 of 106)
Organism: an organism or community that the file does not name
17130 reactions and 738 genes.

4924. KLMA 30152 M8 GLNG Golgi N linked glycosylation II sec Mnn1p Mnn2p Mnn5p complex
   3 GDP-alpha-D-mannose[Golgi] + KLMA 30152 M8 GNG G3[Golgi] -> 3 GDP[Golgi] + KLMA 30152 M8 GNG G4[Golgi]  (Golgi)

4925. KLMA_30152_M8_GNG_G4 Mature
   KLMA 30152 M8 GNG G4[Golgi] -> KLMA 30152 M8 GNG G4 mature[Golgi]  (Golgi)

4926. KLMA_30155_ERAD2B
   KLMA_30155_misf -> KLMA_30155_misf_G1  (endoplasmic reticulum)

4927. KLMA_30155_ER no real function3
   KLMA_30155_misf_G1 -> KLMA_30155_misf_G2  (endoplasmic reticulum)

4928. KLMA_30155_ER no real function4
   KLMA_30155_misf_G2 -> KLMA_30155_misf_G3  (endoplasmic reticulum)

4929. KLMA 30155 GPImisfoldII
   KLMA_30155_misf_G3 -> KLMA_30155_misf_G4  (endoplasmic reticulum)

4930. KLMA_30155_Survaliancecplx formation of misfoled protein_Yos9p_Hrd3p_Hrd1p_Usa1p_Der1p
   KLMA_30155_misf_G4 -> KLMA_30155_misf_G5  (endoplasmic reticulum)

4931. KLMA 30155 ERAD sec Dsk2p Rad23p Uba1p complex
   KLMA 30155 misf G6 -> KLMA 30155 misfolding  (cytoplasm)

4932. KLMA_30155_degradation_misfolding_c
   KLMA 30155 misfolding -> KLMA 30155 subunit  (cytoplasm)

4933. r_KLMA_30155_subunit_degradation
   725 ATP + 725 H2O + KLMA 30155 subunit -> 725 H+ + 725 ADP + 725 phosphate + 33 L-glycine + 54 L-serine + 36 L-glutamate + 23 L-glutamine + 25 L-aspartate + 19 L-alanine + 32 L-asparagine + 24 L-arginine + 32 L-threonine + 8 L-cysteine + 18 L-tryptophan + 11 L-methionine + 51 L-leucine + 26 L-valine + 25 L-isoleucine + 31 L-lysine + 38 L-proline + 22 L-histidine + 31 L-phenylalanine + 20 L-tyrosine  (cytoplasm)

4934. KLMA_30155_cycle_accumulation
   KLMA_30155_misf -> KLMA_30155_misf2  (endoplasmic reticulum)

4935. KLMA_30155 Mature
   KLMA_30155[Golgi] -> KLMA 30155 mature[Golgi]  (Golgi)

4936. KLMA_30158_ERAD2B
   KLMA_30158_misf -> KLMA_30158_misf_G1  (endoplasmic reticulum)

4937. KLMA_30158_ER no real function3
   KLMA_30158_misf_G1 -> KLMA_30158_misf_G2  (endoplasmic reticulum)

4938. KLMA_30158_ER no real function4
   KLMA_30158_misf_G2 -> KLMA_30158_misf_G3  (endoplasmic reticulum)

4939. KLMA 30158 GPImisfoldII
   KLMA_30158_misf_G3 -> KLMA_30158_misf_G4  (endoplasmic reticulum)

4940. KLMA 30158 sec Cue1p Ubc6p Ubc7p Hrd1p Hrd3p Der1p complex
   KLMA_30158_misf_G4 -> KLMA_30158_misf_G5  (endoplasmic reticulum)

4941. KLMA_30158_ERADM2_sec_Cue1p_Ubc6p_Ubc7p_Doa10p_complex
   KLMA_30158_misf_G4 -> KLMA_30158_misf_G5  (endoplasmic reticulum)

4942. KLMA 30158 ERAD sec Dsk2p Rad23p Uba1p complex
   KLMA 30158 misf G6 -> KLMA 30158 misfolding  (cytoplasm)

4943. KLMA_30158_degradation_misfolding_c
   KLMA 30158 misfolding -> KLMA 30158 subunit  (cytoplasm)

4944. r_KLMA_30158_subunit_degradation
   254 ATP + 254 H2O + KLMA 30158 subunit -> 254 H+ + 254 ADP + 254 phosphate + 10 L-glycine + 8 L-serine + 8 L-glutamate + 5 L-glutamine + 2 L-aspartate + 21 L-alanine + 6 L-asparagine + 7 L-arginine + 10 L-threonine + L-cysteine + 3 L-tryptophan + 6 L-methionine + 22 L-leucine + 21 L-valine + 17 L-isoleucine + 13 L-lysine + 8 L-proline + 2 L-histidine + 11 L-phenylalanine + 16 L-tyrosine  (cytoplasm)

4945. KLMA_30158_cycle_accumulation
   KLMA_30158_misf -> KLMA_30158_misf2  (endoplasmic reticulum)

4946. KLMA_30158 Mature
   KLMA_30158[Golgi] -> KLMA 30158 mature[Golgi]  (Golgi)

4947. KLMA 30164 GPI G6 M9 ERAD2B
   KLMA_30164_GPI_G6_M9_misf -> KLMA_30164_GPI_G6_M9_misf_G1  (endoplasmic reticulum)

4948. KLMA 30164 GPI G6 M9 sec Cue1p Ubc6p Ubc7p Hrd1p Hrd3p Der1p complex
   KLMA_30164_GPI_G6_M9_misf_G4 -> KLMA_30164_GPI_G6_M9_misf_G5  (endoplasmic reticulum)

4949. KLMA 30164 GPI G6 M9 ERADM2 sec Cue1p Ubc6p Ubc7p Doa10p complex
   KLMA_30164_GPI_G6_M9_misf_G4 -> KLMA_30164_GPI_G6_M9_misf_G5  (endoplasmic reticulum)

4950. KLMA_30164_degradation_misfolding_c
   KLMA 30164 misfolding -> KLMA 30164 subunit  (cytoplasm)

4951. r_KLMA_30164_subunit_degradation
   547 ATP + 547 H2O + KLMA 30164 subunit -> 547 H+ + 547 ADP + 547 phosphate + 23 L-glycine + 45 L-serine + 10 L-glutamate + 9 L-glutamine + 13 L-aspartate + 26 L-alanine + 19 L-asparagine + 19 L-arginine + 26 L-threonine + 6 L-cysteine + 7 L-tryptophan + 12 L-methionine + 60 L-leucine + 27 L-valine + 35 L-isoleucine + 16 L-lysine + 11 L-proline + 5 L-histidine + 36 L-phenylalanine + 17 L-tyrosine  (cytoplasm)

4952. KLMA 30164 GPI G6 M9 cycle accumulation
   KLMA_30164_GPI_G6_M9_misf -> KLMA_30164_GPI_G6_M9_misf2  (endoplasmic reticulum)

4953. KLMA 30164 GPI G6 M8 GLNG Golgi N linked glycosylation I sec Och1p complex
   2 GDP-alpha-D-mannose[Golgi] + KLMA 30164 GPI G6 M8[Golgi] -> 2 GDP[Golgi] + KLMA 30164 GPI G6 M8 GNG G1[Golgi]  (Golgi)

4954. KLMA 30164 GPI G6 M8 GLNG Golgi N linked glycosylation II sec MPOLI complex
   2 GDP-alpha-D-mannose[Golgi] + KLMA 30164 GPI G6 M8 GNG G1[Golgi] -> 2 GDP[Golgi] + KLMA 30164 GPI G6 M8 GNG G2[Golgi]  (Golgi)

4955. KLMA 30164 GPI G6 M8 GLNG Golgi N linked glycosylation III sec MPoLII complex
   15.6 GDP-alpha-D-mannose[Golgi] + KLMA 30164 GPI G6 M8 GNG G2[Golgi] -> 15.6 GDP[Golgi] + KLMA 30164 GPI G6 M8 GNG G3[Golgi]  (Golgi)

4956. KLMA 30164 GPI G6 M8 GLNG Golgi N linked glycosylation II sec Mnn1p Mnn2p Mnn5p complex
   2 GDP-alpha-D-mannose[Golgi] + KLMA 30164 GPI G6 M8 GNG G3[Golgi] -> 2 GDP[Golgi] + KLMA 30164 GPI G6 M8 GNG G4[Golgi]  (Golgi)

4957. KLMA_30164_GPI_G6_M8_GNG_G4 Mature
   KLMA 30164 GPI G6 M8 GNG G4[Golgi] -> KLMA 30164 GPI G6 M8 GNG G4 mature[Golgi]  (Golgi)

4958. KLMA 30194 M9 ERAD2B
   KLMA_30194_M9_misf -> KLMA_30194_M9_misf_G1  (endoplasmic reticulum)

4959. KLMA 30194 M9 GPImisfoldII
   KLMA_30194_M9_misf_G3 -> KLMA_30194_M9_misf_G4  (endoplasmic reticulum)

4960. KLMA_30194_M9_Survaliancecplx formation of misfoled protein_Yos9p_Hrd3p_Hrd1p_Usa1p_Der1p
   KLMA_30194_M9_misf_G4 -> KLMA_30194_M9_misf_G5  (endoplasmic reticulum)

4961. KLMA_30194_degradation_misfolding_c
   KLMA 30194 misfolding -> KLMA 30194 subunit  (cytoplasm)

4962. r_KLMA_30194_subunit_degradation
   1196 ATP + 1196 H2O + KLMA 30194 subunit -> 1196 H+ + 1196 ADP + 1196 phosphate + 42 L-glycine + 95 L-serine + 70 L-glutamate + 24 L-glutamine + 71 L-aspartate + 33 L-alanine + 44 L-asparagine + 53 L-arginine + 45 L-threonine + 12 L-cysteine + 9 L-tryptophan + 23 L-methionine + 85 L-leucine + 56 L-valine + 57 L-isoleucine + 64 L-lysine + 38 L-proline + 19 L-histidine + 47 L-phenylalanine + 34 L-tyrosine  (cytoplasm)

4963. KLMA 30194 M9 cycle accumulation
   KLMA_30194_M9_misf -> KLMA_30194_M9_misf2  (endoplasmic reticulum)

4964. KLMA 30194 M8 GLNG Golgi N linked glycosylation I sec Och1p complex
   6 GDP-alpha-D-mannose[Golgi] + KLMA 30194 M8[Golgi] -> 6 GDP[Golgi] + KLMA 30194 M8 GNG G1[Golgi]  (Golgi)

4965. KLMA 30194 M8 GLNG Golgi N linked glycosylation II sec MPOLI complex
   6 GDP-alpha-D-mannose[Golgi] + KLMA 30194 M8 GNG G1[Golgi] -> 6 GDP[Golgi] + KLMA 30194 M8 GNG G2[Golgi]  (Golgi)

4966. KLMA 30194 M8 GLNG Golgi N linked glycosylation III sec MPoLII complex
   46.8 GDP-alpha-D-mannose[Golgi] + KLMA 30194 M8 GNG G2[Golgi] -> 46.8 GDP[Golgi] + KLMA 30194 M8 GNG G3[Golgi]  (Golgi)

4967. KLMA 30194 M8 GLNG Golgi N linked glycosylation II sec Mnn1p Mnn2p Mnn5p complex
   6 GDP-alpha-D-mannose[Golgi] + KLMA 30194 M8 GNG G3[Golgi] -> 6 GDP[Golgi] + KLMA 30194 M8 GNG G4[Golgi]  (Golgi)

4968. KLMA_30194_M8_GNG_G4 Mature
   KLMA 30194 M8 GNG G4[Golgi] -> KLMA 30194 M8 GNG G4 mature[Golgi]  (Golgi)

4969. KLMA_30196 folding into m
   KLMA 30196 peptide -> KLMA 30196 folding  (mitochondrion)

4970. KLMA_30196 Misfolding
   KLMA 30196 folding -> KLMA 30196 misfolding  (mitochondrion)

4971. KLMA_30196 Misfolding
   KLMA 30196 misfolding -> KLMA 30196 subunit  (mitochondrion)

4972. KLMA 30204 M9 ERAD2B
   KLMA_30204_M9_misf -> KLMA_30204_M9_misf_G1  (endoplasmic reticulum)

4973. KLMA 30204 M9 GPImisfoldII
   KLMA_30204_M9_misf_G3 -> KLMA_30204_M9_misf_G4  (endoplasmic reticulum)

4974. KLMA 30204 M9 sec Cue1p Ubc6p Ubc7p Hrd1p Hrd3p Der1p complex
   KLMA_30204_M9_misf_G4 -> KLMA_30204_M9_misf_G5  (endoplasmic reticulum)

4975. KLMA 30204 M9 ERADM2 sec Cue1p Ubc6p Ubc7p Doa10p complex
   KLMA_30204_M9_misf_G4 -> KLMA_30204_M9_misf_G5  (endoplasmic reticulum)

4976. KLMA_30204_degradation_misfolding_c
   KLMA 30204 misfolding -> KLMA 30204 subunit  (cytoplasm)

4977. r_KLMA_30204_subunit_degradation
   622 ATP + 622 H2O + KLMA 30204 subunit -> 622 H+ + 622 ADP + 622 phosphate + 39 L-glycine + 23 L-serine + 27 L-glutamate + 9 L-glutamine + 27 L-aspartate + 31 L-alanine + 25 L-asparagine + 23 L-arginine + 19 L-threonine + 7 L-cysteine + 2 L-tryptophan + 11 L-methionine + 47 L-leucine + 46 L-valine + 35 L-isoleucine + 31 L-lysine + 27 L-proline + 9 L-histidine + 26 L-phenylalanine + 16 L-tyrosine  (cytoplasm)

4978. KLMA 30204 M9 cycle accumulation
   KLMA_30204_M9_misf -> KLMA_30204_M9_misf2  (endoplasmic reticulum)

4979. KLMA 30204 M8 GLNG Golgi N linked glycosylation I sec Och1p complex
   GDP-alpha-D-mannose[Golgi] + KLMA 30204 M8[Golgi] -> GDP[Golgi] + KLMA 30204 M8 GNG G1[Golgi]  (Golgi)

4980. KLMA 30204 M8 GLNG Golgi N linked glycosylation II sec MPOLI complex
   GDP-alpha-D-mannose[Golgi] + KLMA 30204 M8 GNG G1[Golgi] -> GDP[Golgi] + KLMA 30204 M8 GNG G2[Golgi]  (Golgi)

4981. KLMA 30204 M8 GLNG Golgi N linked glycosylation III sec MPoLII complex
   7.8 GDP-alpha-D-mannose[Golgi] + KLMA 30204 M8 GNG G2[Golgi] -> 7.8 GDP[Golgi] + KLMA 30204 M8 GNG G3[Golgi]  (Golgi)

4982. KLMA 30204 M8 GLNG Golgi N linked glycosylation II sec Mnn1p Mnn2p Mnn5p complex
   GDP-alpha-D-mannose[Golgi] + KLMA 30204 M8 GNG G3[Golgi] -> GDP[Golgi] + KLMA 30204 M8 GNG G4[Golgi]  (Golgi)

4983. KLMA_30204_M8_GNG_G4 Mature
   KLMA 30204 M8 GNG G4[Golgi] -> KLMA 30204 M8 GNG G4 mature[Golgi]  (Golgi)

4984. KLMA_30208_ERAD2B
   KLMA_30208_misf -> KLMA_30208_misf_G1  (endoplasmic reticulum)

4985. KLMA_30208_ER no real function3
   KLMA_30208_misf_G1 -> KLMA_30208_misf_G2  (endoplasmic reticulum)

4986. KLMA_30208_ER no real function4
   KLMA_30208_misf_G2 -> KLMA_30208_misf_G3  (endoplasmic reticulum)

4987. KLMA 30208 GPImisfoldII
   KLMA_30208_misf_G3 -> KLMA_30208_misf_G4  (endoplasmic reticulum)

4988. KLMA_30208_Survaliancecplx formation of misfoled protein_Yos9p_Hrd3p_Hrd1p_Usa1p_Der1p
   KLMA_30208_misf_G4 -> KLMA_30208_misf_G5  (endoplasmic reticulum)

4989. KLMA 30208 ERAD sec Dsk2p Rad23p Uba1p complex
   KLMA 30208 misf G6 -> KLMA 30208 misfolding  (cytoplasm)

4990. KLMA_30208_degradation_misfolding_c
   KLMA 30208 misfolding -> KLMA 30208 subunit  (cytoplasm)

4991. r_KLMA_30208_subunit_degradation
   141 ATP + 141 H2O + KLMA 30208 subunit -> 141 H+ + 141 ADP + 141 phosphate + 7 L-glycine + 11 L-serine + 5 L-glutamate + 3 L-glutamine + 8 L-aspartate + 4 L-alanine + 8 L-asparagine + 4 L-arginine + 8 L-threonine + L-cysteine + 2 L-tryptophan + 4 L-methionine + 10 L-leucine + 5 L-valine + 6 L-isoleucine + 9 L-lysine + L-proline + 2 L-histidine + 10 L-phenylalanine + 2 L-tyrosine  (cytoplasm)

4992. KLMA_30208_cycle_accumulation
   KLMA_30208_misf -> KLMA_30208_misf2  (endoplasmic reticulum)

4993. KLMA_30208 Mature
   KLMA_30208[Golgi] -> KLMA 30208 mature[Golgi]  (Golgi)

4994. KLMA_30221_ERAD2B
   KLMA_30221_misf -> KLMA_30221_misf_G1  (endoplasmic reticulum)

4995. KLMA_30221_ER no real function3
   KLMA_30221_misf_G1 -> KLMA_30221_misf_G2  (endoplasmic reticulum)

4996. KLMA_30221_ER no real function4
   KLMA_30221_misf_G2 -> KLMA_30221_misf_G3  (endoplasmic reticulum)

4997. KLMA 30221 GPImisfoldII
   KLMA_30221_misf_G3 -> KLMA_30221_misf_G4  (endoplasmic reticulum)

4998. KLMA 30221 sec Cue1p Ubc6p Ubc7p Hrd1p Hrd3p Der1p complex
   KLMA_30221_misf_G4 -> KLMA_30221_misf_G5  (endoplasmic reticulum)

4999. KLMA_30221_ERADM2_sec_Cue1p_Ubc6p_Ubc7p_Doa10p_complex
   KLMA_30221_misf_G4 -> KLMA_30221_misf_G5  (endoplasmic reticulum)

5000. KLMA 30221 ERAD sec Dsk2p Rad23p Uba1p complex
   KLMA 30221 misf G6 -> KLMA 30221 misfolding  (cytoplasm)

5001. KLMA_30221_degradation_misfolding_c
   KLMA 30221 misfolding -> KLMA 30221 subunit  (cytoplasm)

5002. r_KLMA_30221_subunit_degradation
   673 ATP + 673 H2O + KLMA 30221 subunit -> 673 H+ + 673 ADP + 673 phosphate + 18 L-glycine + 37 L-serine + 27 L-glutamate + 14 L-glutamine + 43 L-aspartate + 20 L-alanine + 23 L-asparagine + 26 L-arginine + 28 L-threonine + 2 L-cysteine + 16 L-tryptophan + 20 L-methionine + 50 L-leucine + 34 L-valine + 28 L-isoleucine + 33 L-lysine + 23 L-proline + 25 L-histidine + 34 L-phenylalanine + 18 L-tyrosine  (cytoplasm)

5003. KLMA_30221_cycle_accumulation
   KLMA_30221_misf -> KLMA_30221_misf2  (endoplasmic reticulum)

5004. KLMA_30221 Mature
   KLMA_30221[Golgi] -> KLMA 30221 mature[Golgi]  (Golgi)

5005. KLMA_30221_mature_GLER3_final demand
   KLMA_30221_mature -> KLMA_30221_folding  (endoplasmic reticulum)

5006. KLMA_30224 folding into n
   KLMA 30224 peptide -> KLMA 30224 folding  (nucleus)

5007. KLMA_30224 Misfolding
   KLMA 30224 folding -> KLMA 30224 misfolding  (nucleus)

5008. KLMA_30224 Misfolding
   KLMA 30224 misfolding -> KLMA 30224 subunit  (nucleus)

5009. KLMA 30233 M9 ERAD2B
   KLMA_30233_M9_misf -> KLMA_30233_M9_misf_G1  (endoplasmic reticulum)

5010. KLMA 30233 M9 GPImisfoldII
   KLMA_30233_M9_misf_G3 -> KLMA_30233_M9_misf_G4  (endoplasmic reticulum)

5011. KLMA 30233 M9 sec Cue1p Ubc6p Ubc7p Hrd1p Hrd3p Der1p complex
   KLMA_30233_M9_misf_G4 -> KLMA_30233_M9_misf_G5  (endoplasmic reticulum)

5012. KLMA 30233 M9 ERADM2 sec Cue1p Ubc6p Ubc7p Doa10p complex
   KLMA_30233_M9_misf_G4 -> KLMA_30233_M9_misf_G5  (endoplasmic reticulum)

5013. KLMA_30233_degradation_misfolding_c
   KLMA 30233 misfolding -> KLMA 30233 subunit  (cytoplasm)

5014. r_KLMA_30233_subunit_degradation
   941 ATP + 941 H2O + KLMA 30233 subunit -> 941 H+ + 941 ADP + 941 phosphate + 50 L-glycine + 50 L-serine + 29 L-glutamate + 17 L-glutamine + 37 L-aspartate + 37 L-alanine + 35 L-asparagine + 28 L-arginine + 40 L-threonine + 11 L-cysteine + 24 L-tryptophan + 24 L-methionine + 75 L-leucine + 51 L-valine + 40 L-isoleucine + 37 L-lysine + 35 L-proline + 20 L-histidine + 49 L-phenylalanine + 36 L-tyrosine  (cytoplasm)

5015. KLMA 30233 M9 cycle accumulation
   KLMA_30233_M9_misf -> KLMA_30233_M9_misf2  (endoplasmic reticulum)

5016. KLMA 30233 M8 GLNG Golgi N linked glycosylation I sec Och1p complex
   3 GDP-alpha-D-mannose[Golgi] + KLMA 30233 M8[Golgi] -> 3 GDP[Golgi] + KLMA 30233 M8 GNG G1[Golgi]  (Golgi)

5017. KLMA 30233 M8 GLNG Golgi N linked glycosylation II sec MPOLI complex
   3 GDP-alpha-D-mannose[Golgi] + KLMA 30233 M8 GNG G1[Golgi] -> 3 GDP[Golgi] + KLMA 30233 M8 GNG G2[Golgi]  (Golgi)

5018. KLMA 30233 M8 GLNG Golgi N linked glycosylation III sec MPoLII complex
   23.4 GDP-alpha-D-mannose[Golgi] + KLMA 30233 M8 GNG G2[Golgi] -> 23.4 GDP[Golgi] + KLMA 30233 M8 GNG G3[Golgi]  (Golgi)

5019. KLMA 30233 M8 GLNG Golgi N linked glycosylation II sec Mnn1p Mnn2p Mnn5p complex
   3 GDP-alpha-D-mannose[Golgi] + KLMA 30233 M8 GNG G3[Golgi] -> 3 GDP[Golgi] + KLMA 30233 M8 GNG G4[Golgi]  (Golgi)

5020. KLMA_30233_M8_GNG_G4 Mature
   KLMA 30233 M8 GNG G4[Golgi] -> KLMA 30233 M8 GNG G4 mature[Golgi]  (Golgi)

5021. KLMA 30234 GPI G6 M9 ERAD2B
   KLMA_30234_GPI_G6_M9_misf -> KLMA_30234_GPI_G6_M9_misf_G1  (endoplasmic reticulum)

5022. KLMA_30234_GPI_G6_M9_Survaliancecplx formation of misfoled protein_Yos9p_Hrd3p_Hrd1p_Usa1p_Der1p
   KLMA_30234_GPI_G6_M9_misf_G4 -> KLMA_30234_GPI_G6_M9_misf_G5  (endoplasmic reticulum)

5023. KLMA_30234_degradation_misfolding_c
   KLMA 30234 misfolding -> KLMA 30234 subunit  (cytoplasm)

5024. r_KLMA_30234_subunit_degradation
   530 ATP + 530 H2O + KLMA 30234 subunit -> 530 H+ + 530 ADP + 530 phosphate + 20 L-glycine + 39 L-serine + 13 L-glutamate + 12 L-glutamine + 14 L-aspartate + 25 L-alanine + 19 L-asparagine + 12 L-arginine + 24 L-threonine + 4 L-cysteine + 7 L-tryptophan + 11 L-methionine + 53 L-leucine + 38 L-valine + 39 L-isoleucine + 11 L-lysine + 8 L-proline + 10 L-histidine + 36 L-phenylalanine + 14 L-tyrosine  (cytoplasm)

5025. KLMA 30234 GPI G6 M9 cycle accumulation
   KLMA_30234_GPI_G6_M9_misf -> KLMA_30234_GPI_G6_M9_misf2  (endoplasmic reticulum)

5026. KLMA 30234 GPI G6 M8 GLNG Golgi N linked glycosylation I sec Och1p complex
   GDP-alpha-D-mannose[Golgi] + KLMA 30234 GPI G6 M8[Golgi] -> GDP[Golgi] + KLMA 30234 GPI G6 M8 GNG G1[Golgi]  (Golgi)

5027. KLMA 30234 GPI G6 M8 GLNG Golgi N linked glycosylation II sec MPOLI complex
   GDP-alpha-D-mannose[Golgi] + KLMA 30234 GPI G6 M8 GNG G1[Golgi] -> GDP[Golgi] + KLMA 30234 GPI G6 M8 GNG G2[Golgi]  (Golgi)

5028. KLMA 30234 GPI G6 M8 GLNG Golgi N linked glycosylation III sec MPoLII complex
   7.8 GDP-alpha-D-mannose[Golgi] + KLMA 30234 GPI G6 M8 GNG G2[Golgi] -> 7.8 GDP[Golgi] + KLMA 30234 GPI G6 M8 GNG G3[Golgi]  (Golgi)

5029. KLMA 30234 GPI G6 M8 GLNG Golgi N linked glycosylation II sec Mnn1p Mnn2p Mnn5p complex
   GDP-alpha-D-mannose[Golgi] + KLMA 30234 GPI G6 M8 GNG G3[Golgi] -> GDP[Golgi] + KLMA 30234 GPI G6 M8 GNG G4[Golgi]  (Golgi)

5030. KLMA_30234_GPI_G6_M8_GNG_G4 Mature
   KLMA 30234 GPI G6 M8 GNG G4[Golgi] -> KLMA 30234 GPI G6 M8 GNG G4 mature[Golgi]  (Golgi)

5031. KLMA_30243 folding into m
   KLMA 30243 peptide -> KLMA 30243 folding  (mitochondrion)

5032. KLMA_30243 Misfolding
   KLMA 30243 folding -> KLMA 30243 misfolding  (mitochondrion)

5033. KLMA_30243 Misfolding
   KLMA 30243 misfolding -> KLMA 30243 subunit  (mitochondrion)

5034. KLMA 30247 OG M1 M9 ERAD2B
   KLMA_30247_OG_M1_M9_misf -> KLMA_30247_OG_M1_M9_misf_G1  (endoplasmic reticulum)

5035. KLMA 30247 OG M1 M9 GPImisfoldII
   KLMA_30247_OG_M1_M9_misf_G3 -> KLMA_30247_OG_M1_M9_misf_G4  (endoplasmic reticulum)

5036. KLMA 30247 OG M1 M9 sec Cue1p Ubc6p Ubc7p Hrd1p Hrd3p Der1p complex
   KLMA_30247_OG_M1_M9_misf_G4 -> KLMA_30247_OG_M1_M9_misf_G5  (endoplasmic reticulum)

5037. KLMA 30247 OG M1 M9 ERADM2 sec Cue1p Ubc6p Ubc7p Doa10p complex
   KLMA_30247_OG_M1_M9_misf_G4 -> KLMA_30247_OG_M1_M9_misf_G5  (endoplasmic reticulum)

5038. KLMA_30247_degradation_misfolding_c
   KLMA 30247 misfolding -> KLMA 30247 subunit  (cytoplasm)

5039. r_KLMA_30247_subunit_degradation
   962 ATP + 962 H2O + KLMA 30247 subunit -> 962 H+ + 962 ADP + 962 phosphate + 33 L-glycine + 57 L-serine + 46 L-glutamate + 20 L-glutamine + 40 L-aspartate + 43 L-alanine + 34 L-asparagine + 43 L-arginine + 44 L-threonine + 11 L-cysteine + 8 L-tryptophan + 19 L-methionine + 67 L-leucine + 62 L-valine + 39 L-isoleucine + 54 L-lysine + 44 L-proline + 16 L-histidine + 33 L-phenylalanine + 28 L-tyrosine  (cytoplasm)

5040. KLMA 30247 OG M1 M9 cycle accumulation
   KLMA_30247_OG_M1_M9_misf -> KLMA_30247_OG_M1_M9_misf2  (endoplasmic reticulum)

5041. KLMA 30247 OG M1 M8 GLNG Golgi N linked glycosylation I sec Och1p complex
   3 GDP-alpha-D-mannose[Golgi] + KLMA 30247 OG M1 M8[Golgi] -> 3 GDP[Golgi] + KLMA 30247 OG M1 M8 GNG G1[Golgi]  (Golgi)

5042. KLMA 30247 OG M1 M8 GLNG Golgi N linked glycosylation II sec MPOLI complex
   3 GDP-alpha-D-mannose[Golgi] + KLMA 30247 OG M1 M8 GNG G1[Golgi] -> 3 GDP[Golgi] + KLMA 30247 OG M1 M8 GNG G2[Golgi]  (Golgi)

5043. KLMA 30247 OG M1 M8 GLNG Golgi N linked glycosylation III sec MPoLII complex
   23.4 GDP-alpha-D-mannose[Golgi] + KLMA 30247 OG M1 M8 GNG G2[Golgi] -> 23.4 GDP[Golgi] + KLMA 30247 OG M1 M8 GNG G3[Golgi]  (Golgi)

5044. KLMA 30247 OG M1 M8 GLNG Golgi N linked glycosylation II sec Mnn1p Mnn2p Mnn5p complex
   3 GDP-alpha-D-mannose[Golgi] + KLMA 30247 OG M1 M8 GNG G3[Golgi] -> 3 GDP[Golgi] + KLMA 30247 OG M1 M8 GNG G4[Golgi]  (Golgi)

5045. KLMA 30247 OG M1 M8 GNG G4 GLOG Golgi O linked manosylation I sec Kre2p ktr1p ktr3p complex
   3 GDP-alpha-D-mannose[Golgi] + KLMA 30247 OG M1 M8 GNG G4[Golgi] -> 3 GDP[Golgi] + KLMA 30247 OG M1 M8 GNG G4 GOG G1[Golgi]  (Golgi)

5046. KLMA 30247 OG M1 M8 GNG G4 GLOG Golgi O linked manosylation II sec Mnn1p complex
   2 GDP-alpha-D-mannose[Golgi] + KLMA 30247 OG M1 M8 GNG G4 GOG G1[Golgi] -> 2 GDP[Golgi] + KLMA 30247 OG M1 M8 GNG G4 GOG G2[Golgi]  (Golgi)

5047. KLMA_30247_OG_M1_M8_GNG_G4_GOG_G2 Mature
   KLMA 30247 OG M1 M8 GNG G4 GOG G2[Golgi] -> KLMA 30247 OG M1 M8 GNG G4 GOG G2 mature[Golgi]  (Golgi)

5048. KLMA_30247_OG_M1_M8_GNG_G4_GOG_G2_mature_GLER3_final demand
   KLMA_30247_mature -> KLMA_30247_folding  (endoplasmic reticulum)

5049. KLMA_30267_ERAD2B
   KLMA_30267_misf -> KLMA_30267_misf_G1  (endoplasmic reticulum)

5050. KLMA_30267_ER no real function3
   KLMA_30267_misf_G1 -> KLMA_30267_misf_G2  (endoplasmic reticulum)

5051. KLMA_30267_ER no real function4
   KLMA_30267_misf_G2 -> KLMA_30267_misf_G3  (endoplasmic reticulum)

5052. KLMA 30267 GPImisfoldII
   KLMA_30267_misf_G3 -> KLMA_30267_misf_G4  (endoplasmic reticulum)

5053. KLMA_30267_Survaliancecplx formation of misfoled protein_Yos9p_Hrd3p_Hrd1p_Usa1p_Der1p
   KLMA_30267_misf_G4 -> KLMA_30267_misf_G5  (endoplasmic reticulum)

5054. KLMA 30267 ERAD sec Dsk2p Rad23p Uba1p complex
   KLMA 30267 misf G6 -> KLMA 30267 misfolding  (cytoplasm)

5055. KLMA_30267_degradation_misfolding_c
   KLMA 30267 misfolding -> KLMA 30267 subunit  (cytoplasm)

5056. r_KLMA_30267_subunit_degradation
   352 ATP + 352 H2O + KLMA 30267 subunit -> 352 H+ + 352 ADP + 352 phosphate + 22 L-glycine + 14 L-serine + 16 L-glutamate + 6 L-glutamine + 16 L-aspartate + 34 L-alanine + 9 L-asparagine + 14 L-arginine + 13 L-threonine + 3 L-cysteine + 5 L-tryptophan + 7 L-methionine + 21 L-leucine + 18 L-valine + 11 L-isoleucine + 13 L-lysine + 21 L-proline + 8 L-histidine + 8 L-phenylalanine + 13 L-tyrosine  (cytoplasm)

5057. KLMA_30267_cycle_accumulation
   KLMA_30267_misf -> KLMA_30267_misf2  (endoplasmic reticulum)

5058. KLMA_30267 Mature
   KLMA_30267[Golgi] -> KLMA 30267 mature[Golgi]  (Golgi)

5059. KLMA 30269 M9 ERAD2B
   KLMA_30269_M9_misf -> KLMA_30269_M9_misf_G1  (endoplasmic reticulum)

5060. KLMA 30269 M9 GPImisfoldII
   KLMA_30269_M9_misf_G3 -> KLMA_30269_M9_misf_G4  (endoplasmic reticulum)

5061. KLMA 30269 M9 sec Cue1p Ubc6p Ubc7p Hrd1p Hrd3p Der1p complex
   KLMA_30269_M9_misf_G4 -> KLMA_30269_M9_misf_G5  (endoplasmic reticulum)

5062. KLMA 30269 M9 ERADM2 sec Cue1p Ubc6p Ubc7p Doa10p complex
   KLMA_30269_M9_misf_G4 -> KLMA_30269_M9_misf_G5  (endoplasmic reticulum)

5063. KLMA_30269_degradation_misfolding_c
   KLMA 30269 misfolding -> KLMA 30269 subunit  (cytoplasm)

5064. r_KLMA_30269_subunit_degradation
   702 ATP + 702 H2O + KLMA 30269 subunit -> 702 H+ + 702 ADP + 702 phosphate + 20 L-glycine + 36 L-serine + 8 L-glutamate + 17 L-glutamine + 20 L-aspartate + 29 L-alanine + 17 L-asparagine + 19 L-arginine + 33 L-threonine + 8 L-cysteine + 15 L-tryptophan + 9 L-methionine + 79 L-leucine + 45 L-valine + 37 L-isoleucine + 23 L-lysine + 26 L-proline + 7 L-histidine + 64 L-phenylalanine + 29 L-tyrosine  (cytoplasm)

5065. KLMA 30269 M9 cycle accumulation
   KLMA_30269_M9_misf -> KLMA_30269_M9_misf2  (endoplasmic reticulum)

5066. KLMA 30269 M8 GLNG Golgi N linked glycosylation I sec Och1p complex
   2 GDP-alpha-D-mannose[Golgi] + KLMA 30269 M8[Golgi] -> 2 GDP[Golgi] + KLMA 30269 M8 GNG G1[Golgi]  (Golgi)

5067. KLMA 30269 M8 GLNG Golgi N linked glycosylation II sec MPOLI complex
   2 GDP-alpha-D-mannose[Golgi] + KLMA 30269 M8 GNG G1[Golgi] -> 2 GDP[Golgi] + KLMA 30269 M8 GNG G2[Golgi]  (Golgi)

5068. KLMA 30269 M8 GLNG Golgi N linked glycosylation III sec MPoLII complex
   15.6 GDP-alpha-D-mannose[Golgi] + KLMA 30269 M8 GNG G2[Golgi] -> 15.6 GDP[Golgi] + KLMA 30269 M8 GNG G3[Golgi]  (Golgi)

5069. KLMA 30269 M8 GLNG Golgi N linked glycosylation II sec Mnn1p Mnn2p Mnn5p complex
   2 GDP-alpha-D-mannose[Golgi] + KLMA 30269 M8 GNG G3[Golgi] -> 2 GDP[Golgi] + KLMA 30269 M8 GNG G4[Golgi]  (Golgi)

5070. KLMA_30269_M8_GNG_G4 Mature
   KLMA 30269 M8 GNG G4[Golgi] -> KLMA 30269 M8 GNG G4 mature[Golgi]  (Golgi)

5071. KLMA_30274_ERAD2B
   KLMA_30274_misf -> KLMA_30274_misf_G1  (endoplasmic reticulum)

5072. KLMA_30274_ER no real function3
   KLMA_30274_misf_G1 -> KLMA_30274_misf_G2  (endoplasmic reticulum)

5073. KLMA_30274_ER no real function4
   KLMA_30274_misf_G2 -> KLMA_30274_misf_G3  (endoplasmic reticulum)

5074. KLMA 30274 GPImisfoldII
   KLMA_30274_misf_G3 -> KLMA_30274_misf_G4  (endoplasmic reticulum)

5075. KLMA 30274 sec Cue1p Ubc6p Ubc7p Hrd1p Hrd3p Der1p complex
   KLMA_30274_misf_G4 -> KLMA_30274_misf_G5  (endoplasmic reticulum)

5076. KLMA_30274_ERADM2_sec_Cue1p_Ubc6p_Ubc7p_Doa10p_complex
   KLMA_30274_misf_G4 -> KLMA_30274_misf_G5  (endoplasmic reticulum)

5077. KLMA 30274 ERAD sec Dsk2p Rad23p Uba1p complex
   KLMA 30274 misf G6 -> KLMA 30274 misfolding  (cytoplasm)

5078. KLMA_30274_degradation_misfolding_c
   KLMA 30274 misfolding -> KLMA 30274 subunit  (cytoplasm)

5079. r_KLMA_30274_subunit_degradation
   605 ATP + 605 H2O + KLMA 30274 subunit -> 605 H+ + 605 ADP + 605 phosphate + 41 L-glycine + 45 L-serine + 27 L-glutamate + 16 L-glutamine + 27 L-aspartate + 32 L-alanine + 22 L-asparagine + 13 L-arginine + 29 L-threonine + 2 L-cysteine + 2 L-tryptophan + 9 L-methionine + 48 L-leucine + 38 L-valine + 23 L-isoleucine + 38 L-lysine + 17 L-proline + 11 L-histidine + 19 L-phenylalanine + 8 L-tyrosine  (cytoplasm)

5080. KLMA_30274_cycle_accumulation
   KLMA_30274_misf -> KLMA_30274_misf2  (endoplasmic reticulum)

5081. KLMA_30274 Mature
   KLMA_30274[Golgi] -> KLMA 30274 mature[Golgi]  (Golgi)

5082. KLMA_30274_mature_GLER3_final demand
   KLMA_30274_mature -> KLMA_30274_folding  (endoplasmic reticulum)

5083. KLMA 30276 M9 ERAD2B
   KLMA_30276_M9_misf -> KLMA_30276_M9_misf_G1  (endoplasmic reticulum)

5084. KLMA 30276 M9 GPImisfoldII
   KLMA_30276_M9_misf_G3 -> KLMA_30276_M9_misf_G4  (endoplasmic reticulum)

5085. KLMA_30276_M9_Survaliancecplx formation of misfoled protein_Yos9p_Hrd3p_Hrd1p_Usa1p_Der1p
   KLMA_30276_M9_misf_G4 -> KLMA_30276_M9_misf_G5  (endoplasmic reticulum)

5086. KLMA_30276_degradation_misfolding_c
   KLMA 30276 misfolding -> KLMA 30276 subunit  (cytoplasm)

5087. r_KLMA_30276_subunit_degradation
   730 ATP + 730 H2O + KLMA 30276 subunit -> 730 H+ + 730 ADP + 730 phosphate + 40 L-glycine + 48 L-serine + 18 L-glutamate + 13 L-glutamine + 12 L-aspartate + 49 L-alanine + 13 L-asparagine + 22 L-arginine + 36 L-threonine + 11 L-cysteine + 14 L-tryptophan + 14 L-methionine + 60 L-leucine + 58 L-valine + 55 L-isoleucine + 31 L-lysine + 14 L-proline + 10 L-histidine + 23 L-phenylalanine + 22 L-tyrosine  (cytoplasm)

5088. KLMA 30276 M9 cycle accumulation
   KLMA_30276_M9_misf -> KLMA_30276_M9_misf2  (endoplasmic reticulum)

5089. KLMA 30276 M8 GLNG Golgi N linked glycosylation I sec Och1p complex
   GDP-alpha-D-mannose[Golgi] + KLMA 30276 M8[Golgi] -> GDP[Golgi] + KLMA 30276 M8 GNG G1[Golgi]  (Golgi)

5090. KLMA 30276 M8 GLNG Golgi N linked glycosylation II sec MPOLI complex
   GDP-alpha-D-mannose[Golgi] + KLMA 30276 M8 GNG G1[Golgi] -> GDP[Golgi] + KLMA 30276 M8 GNG G2[Golgi]  (Golgi)

5091. KLMA 30276 M8 GLNG Golgi N linked glycosylation III sec MPoLII complex
   7.8 GDP-alpha-D-mannose[Golgi] + KLMA 30276 M8 GNG G2[Golgi] -> 7.8 GDP[Golgi] + KLMA 30276 M8 GNG G3[Golgi]  (Golgi)

5092. KLMA 30276 M8 GLNG Golgi N linked glycosylation II sec Mnn1p Mnn2p Mnn5p complex
   GDP-alpha-D-mannose[Golgi] + KLMA 30276 M8 GNG G3[Golgi] -> GDP[Golgi] + KLMA 30276 M8 GNG G4[Golgi]  (Golgi)

5093. KLMA_30276_M8_GNG_G4 Mature
   KLMA 30276 M8 GNG G4[Golgi] -> KLMA 30276 M8 GNG G4 mature[Golgi]  (Golgi)

5094. KLMA 30281 M9 ERAD2B
   KLMA_30281_M9_misf -> KLMA_30281_M9_misf_G1  (endoplasmic reticulum)

5095. KLMA 30281 M9 GPImisfoldII
   KLMA_30281_M9_misf_G3 -> KLMA_30281_M9_misf_G4  (endoplasmic reticulum)

5096. KLMA_30281_M9_Survaliancecplx formation of misfoled protein_Yos9p_Hrd3p_Hrd1p_Usa1p_Der1p
   KLMA_30281_M9_misf_G4 -> KLMA_30281_M9_misf_G5  (endoplasmic reticulum)

5097. KLMA_30281_degradation_misfolding_c
   KLMA 30281 misfolding -> KLMA 30281 subunit  (cytoplasm)

5098. r_KLMA_30281_subunit_degradation
   656 ATP + 656 H2O + KLMA 30281 subunit -> 656 H+ + 656 ADP + 656 phosphate + 38 L-glycine + 47 L-serine + 38 L-glutamate + 21 L-glutamine + 22 L-aspartate + 29 L-alanine + 22 L-asparagine + 15 L-arginine + 34 L-threonine + 11 L-cysteine + 5 L-tryptophan + 8 L-methionine + 51 L-leucine + 38 L-valine + 18 L-isoleucine + 33 L-lysine + 31 L-proline + 12 L-histidine + 19 L-phenylalanine + 14 L-tyrosine  (cytoplasm)

5099. KLMA 30281 M9 cycle accumulation
   KLMA_30281_M9_misf -> KLMA_30281_M9_misf2  (endoplasmic reticulum)

5100. KLMA 30281 M8 GLNG Golgi N linked glycosylation I sec Och1p complex
   3 GDP-alpha-D-mannose[Golgi] + KLMA 30281 M8[Golgi] -> 3 GDP[Golgi] + KLMA 30281 M8 GNG G1[Golgi]  (Golgi)

5101. KLMA 30281 M8 GLNG Golgi N linked glycosylation II sec MPOLI complex
   3 GDP-alpha-D-mannose[Golgi] + KLMA 30281 M8 GNG G1[Golgi] -> 3 GDP[Golgi] + KLMA 30281 M8 GNG G2[Golgi]  (Golgi)

5102. KLMA 30281 M8 GLNG Golgi N linked glycosylation III sec MPoLII complex
   23.4 GDP-alpha-D-mannose[Golgi] + KLMA 30281 M8 GNG G2[Golgi] -> 23.4 GDP[Golgi] + KLMA 30281 M8 GNG G3[Golgi]  (Golgi)

5103. KLMA 30281 M8 GLNG Golgi N linked glycosylation II sec Mnn1p Mnn2p Mnn5p complex
   3 GDP-alpha-D-mannose[Golgi] + KLMA 30281 M8 GNG G3[Golgi] -> 3 GDP[Golgi] + KLMA 30281 M8 GNG G4[Golgi]  (Golgi)

5104. KLMA_30281_M8_GNG_G4 Mature
   KLMA 30281 M8 GNG G4[Golgi] -> KLMA 30281 M8 GNG G4 mature[Golgi]  (Golgi)

5105. KLMA 30281 M8 GNG G4 mature transportFromGolgiToOthercompartment
   KLMA 30281 M8 GNG G4 mature[Golgi] -> KLMA 30281 folding[Golgi]  (Golgi)

5106. KLMA_30292 folding into m
   KLMA 30292 peptide -> KLMA 30292 folding  (mitochondrion)

5107. KLMA_30292 Misfolding
   KLMA 30292 folding -> KLMA 30292 misfolding  (mitochondrion)

5108. KLMA_30292 Misfolding
   KLMA 30292 misfolding -> KLMA 30292 subunit  (mitochondrion)

5109. KLMA_30300 folding into n
   KLMA 30300 peptide -> KLMA 30300 folding  (nucleus)

5110. KLMA_30300 Misfolding
   KLMA 30300 folding -> KLMA 30300 misfolding  (nucleus)

5111. KLMA_30300 Misfolding
   KLMA 30300 misfolding -> KLMA 30300 subunit  (nucleus)

5112. KLMA 30302 M9 ERAD2B
   KLMA_30302_M9_misf -> KLMA_30302_M9_misf_G1  (endoplasmic reticulum)

5113. KLMA 30302 M9 GPImisfoldII
   KLMA_30302_M9_misf_G3 -> KLMA_30302_M9_misf_G4  (endoplasmic reticulum)

5114. KLMA 30302 M9 sec Cue1p Ubc6p Ubc7p Hrd1p Hrd3p Der1p complex
   KLMA_30302_M9_misf_G4 -> KLMA_30302_M9_misf_G5  (endoplasmic reticulum)

5115. KLMA 30302 M9 ERADM2 sec Cue1p Ubc6p Ubc7p Doa10p complex
   KLMA_30302_M9_misf_G4 -> KLMA_30302_M9_misf_G5  (endoplasmic reticulum)

5116. KLMA_30302_degradation_misfolding_c
   KLMA 30302 misfolding -> KLMA 30302 subunit  (cytoplasm)

5117. r_KLMA_30302_subunit_degradation
   1277 ATP + 1277 H2O + KLMA 30302 subunit -> 1277 H+ + 1277 ADP + 1277 phosphate + 58 L-glycine + 81 L-serine + 32 L-glutamate + 41 L-glutamine + 47 L-aspartate + 53 L-alanine + 45 L-asparagine + 30 L-arginine + 55 L-threonine + 19 L-cysteine + 21 L-tryptophan + 24 L-methionine + 124 L-leucine + 62 L-valine + 89 L-isoleucine + 43 L-lysine + 37 L-proline + 22 L-histidine + 68 L-phenylalanine + 33 L-tyrosine  (cytoplasm)

5118. KLMA 30302 M9 cycle accumulation
   KLMA_30302_M9_misf -> KLMA_30302_M9_misf2  (endoplasmic reticulum)

5119. KLMA 30302 M8 GLNG Golgi N linked glycosylation I sec Och1p complex
   3 GDP-alpha-D-mannose[Golgi] + KLMA 30302 M8[Golgi] -> 3 GDP[Golgi] + KLMA 30302 M8 GNG G1[Golgi]  (Golgi)

5120. KLMA 30302 M8 GLNG Golgi N linked glycosylation II sec MPOLI complex
   3 GDP-alpha-D-mannose[Golgi] + KLMA 30302 M8 GNG G1[Golgi] -> 3 GDP[Golgi] + KLMA 30302 M8 GNG G2[Golgi]  (Golgi)

5121. KLMA 30302 M8 GLNG Golgi N linked glycosylation III sec MPoLII complex
   23.4 GDP-alpha-D-mannose[Golgi] + KLMA 30302 M8 GNG G2[Golgi] -> 23.4 GDP[Golgi] + KLMA 30302 M8 GNG G3[Golgi]  (Golgi)

5122. KLMA 30302 M8 GLNG Golgi N linked glycosylation II sec Mnn1p Mnn2p Mnn5p complex
   3 GDP-alpha-D-mannose[Golgi] + KLMA 30302 M8 GNG G3[Golgi] -> 3 GDP[Golgi] + KLMA 30302 M8 GNG G4[Golgi]  (Golgi)

5123. KLMA_30302_M8_GNG_G4 Mature
   KLMA 30302 M8 GNG G4[Golgi] -> KLMA 30302 M8 GNG G4 mature[Golgi]  (Golgi)

5124. KLMA 30305 M9 ERAD2B
   KLMA_30305_M9_misf -> KLMA_30305_M9_misf_G1  (endoplasmic reticulum)

5125. KLMA 30305 M9 GPImisfoldII
   KLMA_30305_M9_misf_G3 -> KLMA_30305_M9_misf_G4  (endoplasmic reticulum)

5126. KLMA_30305_M9_Survaliancecplx formation of misfoled protein_Yos9p_Hrd3p_Hrd1p_Usa1p_Der1p
   KLMA_30305_M9_misf_G4 -> KLMA_30305_M9_misf_G5  (endoplasmic reticulum)

5127. KLMA_30305_degradation_misfolding_c
   KLMA 30305 misfolding -> KLMA 30305 subunit  (cytoplasm)

5128. r_KLMA_30305_subunit_degradation
   915 ATP + 915 H2O + KLMA 30305 subunit -> 915 H+ + 915 ADP + 915 phosphate + 49 L-glycine + 60 L-serine + 27 L-glutamate + 14 L-glutamine + 26 L-aspartate + 78 L-alanine + 19 L-asparagine + 21 L-arginine + 49 L-threonine + 10 L-cysteine + 13 L-tryptophan + 24 L-methionine + 66 L-leucine + 61 L-valine + 61 L-isoleucine + 27 L-lysine + 25 L-proline + 7 L-histidine + 34 L-phenylalanine + 34 L-tyrosine  (cytoplasm)

5129. KLMA 30305 M9 cycle accumulation
   KLMA_30305_M9_misf -> KLMA_30305_M9_misf2  (endoplasmic reticulum)

5130. KLMA 30305 M8 GLNG Golgi N linked glycosylation I sec Och1p complex
   2 GDP-alpha-D-mannose[Golgi] + KLMA 30305 M8[Golgi] -> 2 GDP[Golgi] + KLMA 30305 M8 GNG G1[Golgi]  (Golgi)

5131. KLMA 30305 M8 GLNG Golgi N linked glycosylation II sec MPOLI complex
   2 GDP-alpha-D-mannose[Golgi] + KLMA 30305 M8 GNG G1[Golgi] -> 2 GDP[Golgi] + KLMA 30305 M8 GNG G2[Golgi]  (Golgi)

5132. KLMA 30305 M8 GLNG Golgi N linked glycosylation III sec MPoLII complex
   15.6 GDP-alpha-D-mannose[Golgi] + KLMA 30305 M8 GNG G2[Golgi] -> 15.6 GDP[Golgi] + KLMA 30305 M8 GNG G3[Golgi]  (Golgi)

5133. KLMA 30305 M8 GLNG Golgi N linked glycosylation II sec Mnn1p Mnn2p Mnn5p complex
   2 GDP-alpha-D-mannose[Golgi] + KLMA 30305 M8 GNG G3[Golgi] -> 2 GDP[Golgi] + KLMA 30305 M8 GNG G4[Golgi]  (Golgi)

5134. KLMA_30305_M8_GNG_G4 Mature
   KLMA 30305 M8 GNG G4[Golgi] -> KLMA 30305 M8 GNG G4 mature[Golgi]  (Golgi)

5135. KLMA_30310_ERAD2B
   KLMA_30310_misf -> KLMA_30310_misf_G1  (endoplasmic reticulum)

5136. KLMA_30310_ER no real function3
   KLMA_30310_misf_G1 -> KLMA_30310_misf_G2  (endoplasmic reticulum)

5137. KLMA_30310_ER no real function4
   KLMA_30310_misf_G2 -> KLMA_30310_misf_G3  (endoplasmic reticulum)

5138. KLMA 30310 GPImisfoldII
   KLMA_30310_misf_G3 -> KLMA_30310_misf_G4  (endoplasmic reticulum)

5139. KLMA_30310_Survaliancecplx formation of misfoled protein_Yos9p_Hrd3p_Hrd1p_Usa1p_Der1p
   KLMA_30310_misf_G4 -> KLMA_30310_misf_G5  (endoplasmic reticulum)

5140. KLMA 30310 ERAD sec Dsk2p Rad23p Uba1p complex
   KLMA 30310 misf G6 -> KLMA 30310 misfolding  (cytoplasm)

5141. KLMA_30310_degradation_misfolding_c
   KLMA 30310 misfolding -> KLMA 30310 subunit  (cytoplasm)

5142. r_KLMA_30310_subunit_degradation
   640 ATP + 640 H2O + KLMA 30310 subunit -> 640 H+ + 640 ADP + 640 phosphate + 48 L-glycine + 36 L-serine + 12 L-glutamate + 10 L-glutamine + 18 L-aspartate + 42 L-alanine + 18 L-asparagine + 19 L-arginine + 28 L-threonine + 11 L-cysteine + 10 L-tryptophan + 12 L-methionine + 60 L-leucine + 37 L-valine + 40 L-isoleucine + 22 L-lysine + 19 L-proline + 5 L-histidine + 28 L-phenylalanine + 19 L-tyrosine  (cytoplasm)

5143. KLMA_30310_cycle_accumulation
   KLMA_30310_misf -> KLMA_30310_misf2  (endoplasmic reticulum)

5144. KLMA_30310 Mature
   KLMA_30310[Golgi] -> KLMA 30310 mature[Golgi]  (Golgi)

5145. KLMA_30312 folding into m
   KLMA 30312 peptide -> KLMA 30312 folding  (mitochondrion)

5146. KLMA_30312 Misfolding
   KLMA 30312 folding -> KLMA 30312 misfolding  (mitochondrion)

5147. KLMA_30312 Misfolding
   KLMA 30312 misfolding -> KLMA 30312 subunit  (mitochondrion)

5148. KLMA_30325 folding into p
   KLMA 30325 peptide -> KLMA 30325 folding  (peroxisome)

5149. KLMA_30325 Misfolding
   KLMA 30325 folding -> KLMA 30325 misfolding  (peroxisome)

5150. KLMA_30325 Misfolding
   KLMA 30325 misfolding -> KLMA 30325 subunit  (peroxisome)

5151. KLMA_30327_ERAD2B
   KLMA_30327_misf -> KLMA_30327_misf_G1  (endoplasmic reticulum)

5152. KLMA_30327_ER no real function3
   KLMA_30327_misf_G1 -> KLMA_30327_misf_G2  (endoplasmic reticulum)

5153. KLMA_30327_ER no real function4
   KLMA_30327_misf_G2 -> KLMA_30327_misf_G3  (endoplasmic reticulum)

5154. KLMA 30327 GPImisfoldII
   KLMA_30327_misf_G3 -> KLMA_30327_misf_G4  (endoplasmic reticulum)

5155. KLMA 30327 sec Cue1p Ubc6p Ubc7p Hrd1p Hrd3p Der1p complex
   KLMA_30327_misf_G4 -> KLMA_30327_misf_G5  (endoplasmic reticulum)

5156. KLMA_30327_ERADM2_sec_Cue1p_Ubc6p_Ubc7p_Doa10p_complex
   KLMA_30327_misf_G4 -> KLMA_30327_misf_G5  (endoplasmic reticulum)

5157. KLMA 30327 ERAD sec Dsk2p Rad23p Uba1p complex
   KLMA 30327 misf G6 -> KLMA 30327 misfolding  (cytoplasm)

5158. KLMA_30327_degradation_misfolding_c
   KLMA 30327 misfolding -> KLMA 30327 subunit  (cytoplasm)

5159. r_KLMA_30327_subunit_degradation
   932 ATP + 932 H2O + KLMA 30327 subunit -> 932 H+ + 932 ADP + 932 phosphate + 35 L-glycine + 57 L-serine + 40 L-glutamate + 19 L-glutamine + 39 L-aspartate + 48 L-alanine + 32 L-asparagine + 42 L-arginine + 38 L-threonine + 8 L-cysteine + 6 L-tryptophan + 16 L-methionine + 68 L-leucine + 57 L-valine + 55 L-isoleucine + 53 L-lysine + 37 L-proline + 19 L-histidine + 30 L-phenylalanine + 19 L-tyrosine  (cytoplasm)

5160. KLMA_30327_cycle_accumulation
   KLMA_30327_misf -> KLMA_30327_misf2  (endoplasmic reticulum)

5161. KLMA_30327 Mature
   KLMA_30327[Golgi] -> KLMA 30327 mature[Golgi]  (Golgi)

5162. KLMA_30327_mature_GLER3_final demand
   KLMA_30327_mature -> KLMA_30327_folding  (endoplasmic reticulum)

5163. KLMA_30348_ERAD2B
   KLMA_30348_misf -> KLMA_30348_misf_G1  (endoplasmic reticulum)

5164. KLMA_30348_ER no real function3
   KLMA_30348_misf_G1 -> KLMA_30348_misf_G2  (endoplasmic reticulum)

5165. KLMA_30348_ER no real function4
   KLMA_30348_misf_G2 -> KLMA_30348_misf_G3  (endoplasmic reticulum)

5166. KLMA 30348 GPImisfoldII
   KLMA_30348_misf_G3 -> KLMA_30348_misf_G4  (endoplasmic reticulum)

5167. KLMA 30348 sec Cue1p Ubc6p Ubc7p Hrd1p Hrd3p Der1p complex
   KLMA_30348_misf_G4 -> KLMA_30348_misf_G5  (endoplasmic reticulum)

5168. KLMA_30348_ERADM2_sec_Cue1p_Ubc6p_Ubc7p_Doa10p_complex
   KLMA_30348_misf_G4 -> KLMA_30348_misf_G5  (endoplasmic reticulum)